De Novo Triacylglycerol Biosynthesis TG(20:3(5Z,8Z,11Z)/18:3(9Z,12Z,15Z)/18:3(9Z,12Z,15Z)) (SMP0023318, PW024193)

Organism: Homo sapiens
Category: Metabolite Pathway / Metabolic

Summary:
A triglyceride (TG, triacylglycerol, TAG, or triacylglyceride) is an ester derived from glycerol and three fatty acids. Triglycerides are the main constituents of body fat in humans and other animals, as well as vegetable fat. They are also present in the blood to enable the bidirectional transference of adipose fat and blood glucose from the liver, and are a major component of human skin oils. (Wikipedia) De novo biosynthesis of triglycerides is also known as the phosphatidic acid pathway, and it is mainly associated with the liver and adipose tissue. All membrane-localized enzymes are coloured dark green in the image. First, dihydroxyacetone phosphate (or glycerone phosphate) from glycolysis is used by the cytosolic enzyme glycerol-3-phosphate dehydrogenase [NAD(+)] to synthesize sn-glycerol 3-phosphate. Second, the mitochondrial outer membrane enzyme glycerol-3-phosphate acyltransferase esterifies an acyl-group to the sn-1 position of sn-glycerol 3-phosphate to form 1-acyl-sn-glycerol 3-phosphate (lysophosphatidic acid or LPA). The next three steps are localized to the endoplasmic reticulum membrane. The enzyme 1-acyl-sn-glycerol-3-phosphate acyltransferase converts LPA into phosphatidic acid (1,2-diacyl-sn-glycerol 3-phosphate) by esterifying an acyl-group to the sn-2 position of the glycerol backbone. Next, magnesium-dependent phosphatidate phosphatase catalyzes the conversion of phosphatidic acid into diacylglycerol. Last, the enzyme diacylglycerol O-acyltransferase synthesizes triacylglycerol from diacylglycerol and a fatty acyl-CoA.

Steps:
1. NADH + Dihydroxyacetone phosphate + Hydrogen Ion => NAD + Glycerol 3-phosphate; catalysed by Glycerol-3-phosphate dehydrogenase [NAD(+)], cytoplasmic (GPD1)
2. Meadoyl-CoA + Glycerol 3-phosphate => Coenzyme A + LPA(20:3(5Z,8Z,11Z)/0:0); catalysed by Glycerol-3-phosphate acyltransferase 1, mitochondrial (GPAM)
3. alpha-Linolenoyl-CoA + LPA(20:3(5Z,8Z,11Z)/0:0) => Coenzyme A + PA(20:3(5Z,8Z,11Z)/18:3(9Z,12Z,15Z)); catalysed by 1-acyl-sn-glycerol-3-phosphate acyltransferase alpha (AGPAT1)
4. Water + PA(20:3(5Z,8Z,11Z)/18:3(9Z,12Z,15Z)) => Phosphate + DG(20:3(5Z,8Z,11Z)/18:3(9Z,12Z,15Z)/0:0); catalysed by Phosphatidate phosphatase LPIN1 (LPIN1)
5. alpha-Linolenoyl-CoA + DG(20:3(5Z,8Z,11Z)/18:3(9Z,12Z,15Z)/0:0) => TG(20:3(5Z,8Z,11Z)/18:3(9Z,12Z,15Z)/18:3(9Z,12Z,15Z)) + Coenzyme A; catalysed by Diacylglycerol O-acyltransferase 1 (DGAT1)

Linked pathways:
Glycolysis via Dihydroxyacetone phosphate

Proteins:
Glycerol-3-phosphate acyltransferase 1, mitochondrial (GPAM, Q9HCL2); Glycerol-3-phosphate dehydrogenase [NAD(+)], cytoplasmic (GPD1, P21695); 1-acyl-sn-glycerol-3-phosphate acyltransferase alpha (AGPAT1, Q99943); Diacylglycerol O-acyltransferase 1 (DGAT1, O75907); Phosphatidate phosphatase LPIN1 (LPIN1, Q14693)

Metabolites:
Coenzyme A; DG(20:3(5Z,8Z,11Z)/18:3(9Z,12Z,15Z)/0:0); Dihydroxyacetone phosphate; Glycerol 3-phosphate; Hydrogen Ion; LPA(20:3(5Z,8Z,11Z)/0:0); Meadoyl-CoA; NAD; NADH; PA(20:3(5Z,8Z,11Z)/18:3(9Z,12Z,15Z)); Phosphate; TG(20:3(5Z,8Z,11Z)/18:3(9Z,12Z,15Z)/18:3(9Z,12Z,15Z)); Water; alpha-Linolenoyl-CoA

References:
PMID 18238778, PMID 21873652, PMID 16214399, PMID 8944226, PMID 24549054, PMID 7772607, PMID 14702039, PMID 17974005